Reactions with no subsystem in Thauera sp. (strain MZ1T) (part 4 of 5)
Subsystem of Path2Models BMID000000140233, a genome-scale metabolic model of Thauera sp. (strain MZ1T). It holds 740 reactions and 603 genes.

449. MNXR22215_i
   2 Fe(2+) + 2 dioxygen <=> 2 Fe(3+) + 2 superoxide  (intracellular)

450. MNXR62621_i
   H(+) + Fe(2+) + hydrogen peroxide <=> Fe(3+) + H2O + hydroxyl  (intracellular)

451. MNXR62372_i
   H(+) + 8-oxo-dGTP <=> dGTP(3-) + hydroxyl  (intracellular)

452. MNXR62371_i
   H(+) + 8-oxo-GTP <=> GTP + hydroxyl  (intracellular)

453. 2-oxoglutarate:oxygen oxidoreductase (decarboxylating, ethylene-forming), EC 1.13.12.19
   2 H(+) + 2-oxoglutarate + dioxygen <=> 3 CO(2) + H2O + ethene  (intracellular)

454. MNXR62057_i, EC 4.1.1.8
   H(+) + oxalyl-CoA(5-) <=> CO(2) + formyl-CoA  (intracellular)
   Genes: MetaCyc_GHEJ_2711_MONOMER

455. MNXR63855_i, EC 2.8.3.16
   formate + oxalyl-CoA(5-) <=> oxalate(2-) + formyl-CoA  (intracellular)
   Genes: MetaCyc_GHEJ_862_MONOMER

456. MNXR62056_i, EC 2.8.3.2
   succinate(2-) + oxalyl-CoA(5-) <=> oxalate(2-) + succinyl-CoA  (intracellular)

457. MNXR63213_i, EC 2.3.1.174
   CoA + 3-oxoadipyl-CoA(5-) <=> acetyl-CoA(4-) + succinyl-CoA  (intracellular)
   Genes: MetaCyc_GHEJ_1519_MONOMER

458. MNXR64196_i, EC 2.3.1.117
   H2O + (S)-2,3,4,5-tetrahydrodipicolinate(2-) + succinyl-CoA <=> CoA + L-2-succinylamino-6-oxoheptanedioate(3-)  (intracellular)
   Genes: MetaCyc_GHEJ_2226_MONOMER

459. MNXR64188_i, EC 6.2.1.4
   H(+) + CoA + succinate(2-) + GTP <=> GDP(2-) + phosphate + succinyl-CoA  (intracellular)
   Genes: MetaCyc_GHEJ_927_MONOMER

460. MNXR64187_i, EC 6.2.1.5
   ADP + phosphate + succinyl-CoA <=> CoA + succinate(2-) + ATP  (intracellular)
   Genes: MetaCyc_GHEJ_927_MONOMER or MetaCyc_GHEJ_926_MONOMER

461. R02508, EC 2.5.1.48
   H(+) + succinate(2-) + cystathionine <=> L-cysteine zwitterion + O-succinyl-L-homoserinate(1-)  (intracellular)
   Genes: Tmz1t_1446

462. MNXR21031_i
   (5-hydroxyindol-3-yl)acetaldehyde + L-cysteine zwitterion <=> 5-hydroxyindole thiazolidine carboxylate + H2O  (intracellular)

463. RXN-14048
   L-cystathionine dizwitterion <=> H(+) + 2-aminobut-2-enoate: C4H6NO2 + L-cysteine zwitterion  (intracellular)
   Genes: MetaCyc_GHEJ_1457_MONOMER

464. RXN-14049
   L-homoserine zwitterion <=> H(+) + 2-aminobut-2-enoate: C4H6NO2 + H2O  (intracellular)
   Genes: MetaCyc_GHEJ_1457_MONOMER

465. MNXR3074_i, EC 4.1.3.1
   D-threo-isocitrate(3-) <=> succinate(2-) + glyoxylate  (intracellular)
   Genes: MetaCyc_GHEJ_1256_MONOMER

466. MNXR62931_i, EC 1.4.3.19
   H(+) + 2-iminoacetate + H2O <=> NH4(+) + glyoxylate  (intracellular)

467. RXN-14033
   alpha-aminobutyric acid + H2O <=> 2-oxobutanoate + NH4(+) + 2 H(+)  (intracellular)
   Genes: MetaCyc_GHEJ_1457_MONOMER or MetaCyc_GHEJ_2996_MONOMER

468. MNXR61479_i, EC 1.2.7.2
   CO(2) + reduced ferredoxin + propanoyl-CoA <=> CoA + 2-oxobutanoate + oxidized ferredoxin  (intracellular)
   Genes: MetaCyc_GHEJ_3036_MONOMER

469. MNXR5580_i, EC 4.4.1.1
   NH4(+) + 2-oxobutanoate <=> L-homoserine zwitterion  (intracellular)
   Genes: MetaCyc_GHEJ_1457_MONOMER

470. L-glutamate:ferredoxin oxidoreductase (deaminating), EC 1.4.7.1
   3 H(+) + NH4(+) + 2 reduced ferredoxin + 2-oxoglutarate <=> 2 oxidized ferredoxin + H2O + L-glutamate  (intracellular)
   Genes: MetaCyc_GHEJ_849_MONOMER or MetaCyc_GHEJ_848_MONOMER

471. MNXR61515_i, EC 2.3.2.13
   an alkylamine + a [protein]-L-glutamine <=> NH4(+) + a protein-N5-alkylglutamine  (intracellular)
   Genes: MetaCyc_GHEJ_647_MONOMER or MetaCyc_GHEJ_2794_MONOMER or MetaCyc_GHEJ_2950_MONOMER or MetaCyc_GHEJ_3848_MONOMER or MetaCyc_GHEJ_3850_MONOMER

472. MNXR49238_i, EC 1.4.5.-
   NH4(+) + pyruvate + an electron-transfer-related quinol <=> D-alanine zwitterion + H2O + an electron-transfer-related quinone  (intracellular)

473. MNXR49244_i, EC 1.1.5.-
   pyruvate + an electron-transfer-related quinol <=> an electron-transfer-related quinone + (R)-lactate  (intracellular)

474. MNXR21182_i
   4 H2O + 2 a peptidoglycan dimer (mycobacteria) <=> H(+) + a peptidoglycan with D,D cross-links (mycobacteria) + 4 D-alanine zwitterion + ω, mono-trans,octa-cis-decaprenyl diphosphate  (intracellular)

475. MNXR21372_i, EC 2.4.1.-
   H(+) + ω, mono-trans,octa-cis-decaprenyl diphosphate + a peptidoglycan dimer (mycobacteria) <=> 2 N-acetylglucosamine--N-acetylmuramyl-(pentapeptide) pyrophosphoryl-decaprenol  (intracellular)

476. MNXR21181_i
   4 H2O + 2 a peptidoglycan dimer (mycobacteria) <=> H(+) + a peptidoglycan with L,D cross-links (mycobacteria) + 4 D-alanine zwitterion + ω, mono-trans,octa-cis-decaprenyl diphosphate  (intracellular)

477. MNXR62358_i, EC 3.4.16.4
   H(+) + a peptidoglycan with D,D cross-link (E. faecium) + 4 D-alanine zwitterion + Undecaprenyl diphosphate <=> 2 a peptidoglycan dimer (E. faeciums) + 3 H2O  (intracellular)
   Genes: MetaCyc_GHEJ_834_MONOMER

478. MNXR62357_i, EC 2.4.1.129
   H(+) + a peptidoglycan dimer (E. faeciums) + Undecaprenyl diphosphate <=> 2 N-acetylmuramoyl-L-alanyl-D-isoglutaminyl-N-(β-D-asparaginyl)-L-lysyl-D-alanyl-D-alanine-diphosphoundecaprenyl-N-acetylglucosamine  (intracellular)
   Genes: MetaCyc_GHEJ_238_MONOMER or MetaCyc_GHEJ_3394_MONOMER

479. MNXR62348_i, EC 3.4.16.4
   a peptidoglycan dimer (meso-diaminopimelate containing) + 2 H2O <=> a peptidoglycan with D,D cross-links (meso-diaminopimelate containing) + 2 D-alanine zwitterion + Undecaprenyl diphosphate  (intracellular)
   Genes: MetaCyc_GHEJ_834_MONOMER

480. MNXR62278_i, EC 3.4.16.4
   H(+) + a peptidoglycan with D,D cross-link (S. aureus) + 4 D-alanine zwitterion + Undecaprenyl diphosphate <=> 2 a peptidoglycan dimer (S. aureus) + 3 H2O  (intracellular)
   Genes: MetaCyc_GHEJ_834_MONOMER

481. MNXR62347_i, EC 2.4.1.129
   H(+) + a peptidoglycan dimer (S. aureus) + Undecaprenyl diphosphate <=> 2 undecaprenyldiphospho-N-acetyl-(N-acetylglucosaminyl)muramoyl-L-alanyl-D-isoglutaminyl-(glycyl)5-L-lysyl-D-alanyl-D-alanine  (intracellular)
   Genes: MetaCyc_GHEJ_238_MONOMER or MetaCyc_GHEJ_3394_MONOMER

482. MNXR19851_i, EC 3.4.16.4
   D-alanine zwitterion + a N-acetylglucosamine--N-acetylmuramyl-(tetrapeptide) pyrophosphoryl-undecaprenol <=> a lipid II + H2O  (intracellular)
   Genes: MetaCyc_GHEJ_834_MONOMER

483. MNXR61525_i, EC 2.4.1.129
   undecaprenyldiphosphonato-N-acetyl-(N-acetylglucosaminyl)muramoyl-L-alanyl-gamma-D-glutamyl-L-lysyl-D-alanyl-D-alanine + peptidoglycan <=> peptidoglycan + Undecaprenyl diphosphate  (intracellular)
   Genes: MetaCyc_GHEJ_238_MONOMER or MetaCyc_GHEJ_3394_MONOMER

484. MNXR61806_i, EC 3.4.24.32, 3.5.1.28
   H2O + peptidoglycan <=> N-acetylmuramate + a peptide  (intracellular)
   Genes: MetaCyc_GHEJ_1805_MONOMER

485. MNXR61809_i, EC 3.4.24.57
   H2O + a O-sialoglycoprotein <=> a peptide  (intracellular)
   Genes: MetaCyc_GHEJ_1201_MONOMER

486. MNXR61801_i, EC 3.4.23.43
   a cleaved type IV prepillin + a peptide <=> a type IV prepillin  (intracellular)
   Genes: MetaCyc_GHEJ_1180_MONOMER

487. MNXR61742_i, EC 3.4.11.15, 3.4.11.20, 3.4.11.21, 3.4.11.3, 3.4.11.6, 3.4.18.1, 3.4.21.-, 3.4.21.1, 3.4.21.10, 3.4.21.100, 3.4.21.102, 3.4.21.103, 3.4.21.106, 3.4.21.107, 3.4.21.108, 3.4.21.109, 3.4.21.112, 3.4.21.117, 3.4.21.118, 3.4.21.12, 3.4.21.19, 3.4.21.2, 3.4.21.20, 3.4.21.25, 3.4.21.26, 3.4.21.3, 3.4.21.34, 3.4.21.35, 3.4.21.36, 3.4.21.37, 3.4.21.39, 3.4.21.4, 3.4.21.48, 3.4.21.49, 3.4.21.50, 3.4.21.53, 3.4.21.57, 3.4.21.59, 3.4.21.61, 3.4.21.62, 3.4.21.63, 3.4.21.64, 3.4.21.65, 3.4.21.66, 3.4.21.67, 3.4.21.70, 3.4.21.71, 3.4.21.76, 3.4.21.78, 3.4.21.79, 3.4.21.80, 3.4.21.81, 3.4.21.82, 3.4.21.90, 3.4.21.91, 3.4.21.92, 3.4.21.93, 3.4.21.94, 3.4.21.96, 3.4.21.97, 3.4.21.99, 3.4.22.1, 3.4.22.10, 3.4.22.15, 3.4.22.16, 3.4.22.2, 3.4.22.25, 3.4.22.27, 3.4.22.3, 3.4.22.30, 3.4.22.31, 3.4.22.32, 3.4.22.33, 3.4.22.34, 3.4.22.35, 3.4.22.37, 3.4.22.38, 3.4.22.39, 3.4.22.41, 3.4.22.42, 3.4.22.43, 3.4.22.44, 3.4.22.46, 3.4.22.47, 3.4.22.48, 3.4.22.50, 3.4.22.51, 3.4.22.52, 3.4.22.6, 3.4.22.67, 3.4.22.7, 3.4.22.8, 3.4.23.1, 3.4.23.12, 3.4.23.16, 3.4.23.18, 3.4.23.19, 3.4.23.2, 3.4.23.20, 3.4.23.21, 3.4.23.22, 3.4.23.23, 3.4.23.24, 3.4.23.25, 3.4.23.26, 3.4.23.28, 3.4.23.29, 3.4.23.3, 3.4.23.30, 3.4.23.31, 3.4.23.32, 3.4.23.34, 3.4.23.40, 3.4.23.41, 3.4.23.42, 3.4.23.44, 3.4.23.47, 3.4.23.49, 3.4.23.5, 3.4.24.1, 3.4.24.11, 3.4.24.12, 3.4.24.15, 3.4.24.17, 3.4.24.18, 3.4.24.20, 3.4.24.21, 3.4.24.22, 3.4.24.23, 3.4.24.24, 3.4.24.25, 3.4.24.26, 3.4.24.27, 3.4.24.28, 3.4.24.29, 3.4.24.30, 3.4.24.31, 3.4.24.33, 3.4.24.34, 3.4.24.35, 3.4.24.36, 3.4.24.37, 3.4.24.38, 3.4.24.39, 3.4.24.40, 3.4.24.41, 3.4.24.42, 3.4.24.43, 3.4.24.44, 3.4.24.45, 3.4.24.46, 3.4.24.47, 3.4.24.48, 3.4.24.49, 3.4.24.50, 3.4.24.51, 3.4.24.52, 3.4.24.53, 3.4.24.54, 3.4.24.6, 3.4.24.60, 3.4.24.61, 3.4.24.62, 3.4.24.63, 3.4.24.65, 3.4.24.66, 3.4.24.67, 3.4.24.69, 3.4.24.72, 3.4.24.73, 3.4.24.74, 3.4.24.78, 3.4.24.81, 3.4.24.83, 3.4.24.85, 3.4.25.1, 5.3.4.1
   protein polypeptide chain <=> a peptide  (intracellular)
   Genes: MetaCyc_GHEJ_2501_MONOMER or MetaCyc_GHEJ_2499_MONOMER or MetaCyc_GHEJ_105_MONOMER or MetaCyc_GHEJ_923_MONOMER or MetaCyc_GHEJ_2351_MONOMER or MetaCyc_GHEJ_1557_MONOMER or MetaCyc_GHEJ_3627_MONOMER

488. MNXR61786_i, EC 3.4.21.89
   H2O + a peptide with a leader sequence <=> a leader sequence + a peptide  (intracellular)
   Genes: MetaCyc_GHEJ_2348_MONOMER

489. MNXR62447_i, EC 3.4.24.84
   a peptide + a protein c-terminal S-farnesyl-L-cysteine <=> a protein S-farnesyl-L-cysteine  (intracellular)
   Genes: MetaCyc_GHEJ_2019_MONOMER

490. MNXR61744_i, EC 3.4.11.18
   H2O + a protein with N-terminal methionine <=> L-methionine zwitterion + a peptide  (intracellular)
   Genes: MetaCyc_GHEJ_2211_MONOMER

491. MNXR63596_i, EC 1.8.4.11
   thioredoxin + a protein-L-methionine-(S)-S-oxide <=> thioredoxin disulfide + H2O + L-methionine zwitterion  (intracellular)
   Genes: MetaCyc_GHEJ_1039_MONOMER

492. MNXR61474_i, EC 1.8.4.12
   thioredoxin + a protein-L-methionine-(R)-S-oxide <=> thioredoxin disulfide + H2O + L-methionine zwitterion  (intracellular)
   Genes: MetaCyc_GHEJ_2595_MONOMER

493. MNXR64198_i
   thioredoxin <=> thioredoxin disulfide + 2 e(-)  (intracellular)

494. MNXR63926_i, EC 1.11.1.15
   thioredoxin + alkyl hydroperoxide <=> thioredoxin disulfide + H2O + a primary alcohol  (intracellular)
   Genes: MetaCyc_GHEJ_2620_MONOMER or MetaCyc_GHEJ_3576_MONOMER

495. MNXR62107_i, EC 1.8.1.-
   H2O + NAD(+) + a primary alcohol <=> H(+) + NADH(2-) + alkyl hydroperoxide  (intracellular)
   Genes: MetaCyc_GHEJ_1794_MONOMER or MetaCyc_GHEJ_3575_MONOMER

496. MNXR61450_i, EC 1.11.1.15
   [protein]-disulfide + H2O + a primary alcohol <=> alkyl hydroperoxide + 2 peptidyl-cysteine  (intracellular)
   Genes: MetaCyc_GHEJ_2620_MONOMER or MetaCyc_GHEJ_3576_MONOMER

497. RXN66-479
   phytenal: C20H38O + NAD(+) + H2O <=> phytenate: C20H37O2 + NADH(2-) + 2 H(+)  (intracellular)
   Genes: MetaCyc_GHEJ_2810_MONOMER

498. MNXR24001_i, EC 1.2.1.3
   H2O + NAD(+) + 3-dimethylsulfoniopropionaldehyde <=> 2 H(+) + NADH(2-) + S,S-dimethyl-beta-propiothetin  (intracellular)
   Genes: MetaCyc_GHEJ_2810_MONOMER

499. MNXR23091_i, EC 1.2.1.-
   2 H2O + L-1-piperideine-6-carboxylate + NAD(+) <=> H(+) + NADH(2-) + L-2-aminoadipate  (intracellular)
   Genes: MetaCyc_GHEJ_3917_MONOMER

500. MNXR22555_i, EC 1.2.1.3
   H2O + D-glyceraldehyde 3-phosphate + NAD(+) <=> 2 H(+) + NADH(2-) + 3-phospho-D-glycerate  (intracellular)
   Genes: MetaCyc_GHEJ_2810_MONOMER

501. MNXR62414_i, EC 1.2.1.3
   2 H(+) + NADH(2-) + (2-trans-6-trans)-farnesoate <=> (2E,6E)-farnesal + H2O + NAD(+)  (intracellular)
   Genes: MetaCyc_GHEJ_2810_MONOMER

502. MNXR20704_i, EC 1.2.1.3
   H2O + octanal + NAD(+) <=> 2 H(+) + NADH(2-) + octanoate  (intracellular)
   Genes: MetaCyc_GHEJ_1862_MONOMER or MetaCyc_GHEJ_2923_MONOMER or MetaCyc_GHEJ_3917_MONOMER or MetaCyc_GHEJ_4016_MONOMER or MetaCyc_GHEJ_2810_MONOMER

503. MNXR9877_i, EC 3.6.1.18, 3.6.1.22, 3.6.1.9
   2 H(+) + AMP + NMNH <=> NADH(2-) + H2O  (intracellular)
   Genes: MetaCyc_GHEJ_2062_MONOMER

504. MNXR22349_i
   NADH(2-) + H2O <=> (6R)-6beta-hydroxy-1,4,5,6-tetrahydronicotinamide adenine dinucleotide  (intracellular)

505. MNXR64148_i, EC 1.2.1.-
   H2O + fatty aldehyde + NAD(+) <=> 2 H(+) + NADH(2-) + a straight chain 2,3,4-saturated fatty acid  (intracellular)

506. MNXR64149_i, EC 6.2.1.-
   diphosphate(3-) + AMP + a straight chain 2,3,4-saturated fatty acyl CoA <=> CoA + ATP + a straight chain 2,3,4-saturated fatty acid  (intracellular)
   Genes: MetaCyc_GHEJ_416_MONOMER or MetaCyc_GHEJ_1403_MONOMER or MetaCyc_GHEJ_3496_MONOMER

507. MNXR22348_i
   NADH(2-) + H2O <=> (6S)-6beta-hydroxy-1,4,5,6-tetrahydronicotinamide adenine dinucleotide  (intracellular)

508. 4-(phosphonooxy)threonine:NAD oxidoreductase, EC 1.1.1.262
   NADH(2-) + 3-ammonio-2-oxopropyl phosphate(1-) + CO(2) <=> 4-(phosphonooxy)-L-threonine + NAD(+)  (intracellular)
   Genes: MetaCyc_GHEJ_1467_MONOMER

509. MNXR37719_i, EC 1.5.1.-
   5,6,7,8-tetrahydrobiopterin + NAD(+) <=> H(+) + NADH(2-) + 7,8-dihydrobiopterin  (intracellular)

510. MNXR37718_i, EC 4.2.1.96
   4a-hydroxytetrahydrobiopterin <=> H2O + 7,8-dihydrobiopterin  (intracellular)
   Genes: MetaCyc_GHEJ_881_MONOMER

511. MNXR26379_i, EC 1.17.1.4
   2 H(+) + NADH(2-) + urate <=> 9H-xanthine + H2O + NAD(+)  (intracellular)
   Genes: MetaCyc_GHEJ_1349_MONOMER or MetaCyc_GHEJ_1348_MONOMER

512. RXN-13872
   NAD(+) <=> cyclic ADP-ribose: C15H20N5O13P2 + nicotinamide  (intracellular)

513. RXN-13873
   cyclic ADP-ribose: C15H20N5O13P2 + H2O <=> ADP-D-ribose + H(+)  (intracellular)

514. MNXR2041_i, EC 6.2.1.2, 6.2.1.3
   diphosphate(3-) + AMP + octanoyl-CoA(4-) <=> CoA + ATP + octanoate  (intracellular)
   Genes: MetaCyc_GHEJ_416_MONOMER or MetaCyc_GHEJ_1403_MONOMER or MetaCyc_GHEJ_3496_MONOMER

515. RXN66-480
   phytenate: C20H37O2 + ATP + CoA <=> phytenoyl-CoA: C41H68N7O17P3S + AMP + diphosphate(3-)  (intracellular)
   Genes: MetaCyc_GHEJ_416_MONOMER or MetaCyc_GHEJ_1403_MONOMER or MetaCyc_GHEJ_3496_MONOMER

516. MNXR36946_i, EC 3.6.1.19
   H2O + ribonucleoside triphosphate <=> H(+) + diphosphate(3-) + a nucleoside monophosphate  (intracellular)
   Genes: MetaCyc_GHEJ_1687_MONOMER

517. 5'-ribonucleotide phosphohydrolase, EC 3.1.3.31, 3.1.3.5
   H2O + a nucleoside monophosphate <=> ribonucleoside + phosphate  (intracellular)
   Genes: MetaCyc_GHEJ_1140_MONOMER

518. MNXR36848_i, EC 3.1.13.1
   a nucleoside monophosphate <=> RNase II degradation substrate mRNA  (intracellular)
   Genes: MetaCyc_GHEJ_3647_MONOMER or MetaCyc_GHEJ_3336_MONOMER

519. MNXR37998_i, EC 3.1.13.1
   a tRNA precursor with a 5' extension and a long 3' trailer <=> a tRNA precursor with a 5' extension and a short 3' extension + a nucleoside monophosphate  (intracellular)
   Genes: MetaCyc_GHEJ_3647_MONOMER or MetaCyc_GHEJ_3336_MONOMER

520. MNXR19665_i, EC 3.1.26.5
   a tRNA precursor with a 5' extension and a short 3' extension <=> a single-stranded RNA + a tRNA precursor with a short 3' extension  (intracellular)
   Genes: MetaCyc_GHEJ_4062_MONOMER

521. MNXR19663_i, EC 3.1.26.3
   RNase III mRNA processing substrate <=> RNase III processing product mRNA + 2 a single-stranded RNA  (intracellular)
   Genes: MetaCyc_GHEJ_2346_MONOMER

522. MNXR24308_i, EC 3.1.26.5
   a tRNA precursor with a 5' extension <=> a single-stranded RNA + an uncharged tRNA  (intracellular)

523. MNXR38000_i, EC 2.7.7.56
   ribonucleoside diphosphate + an uncharged tRNA <=> a tRNA precursor with a short 3' extension + phosphate  (intracellular)
   Genes: MetaCyc_GHEJ_704_MONOMER or MetaCyc_GHEJ_3995_MONOMER

524. MNXR38002_i, EC 3.1.13.5
   a tRNA precursor with a short 3' extension <=> an uncharged tRNA + a nucleoside monophosphate  (intracellular)

525. MNXR38004_i, EC 3.1.13.1
   a nucleoside monophosphate <=> mutated tRNA  (intracellular)
   Genes: MetaCyc_GHEJ_3647_MONOMER or MetaCyc_GHEJ_3336_MONOMER

526. MNXR37944_i, EC 3.1.13.1
   a tRNA precursor with a 5' extension and a long 3' trailer <=> a tRNA precursor with a 5' extension + a nucleoside monophosphate  (intracellular)
   Genes: MetaCyc_GHEJ_3647_MONOMER or MetaCyc_GHEJ_3336_MONOMER

527. MNXR37999_i, EC 2.7.7.56
   ribonucleoside diphosphate + a tRNA precursor with a 5' extension <=> a tRNA precursor with a 5' extension and a short 3' extension + phosphate  (intracellular)
   Genes: MetaCyc_GHEJ_704_MONOMER or MetaCyc_GHEJ_3995_MONOMER

528. MNXR24313_i, EC 3.1.26.12
   a polycistronic tRNA precursor <=> a tRNA precursor with a 5' extension and a short 3' extension + a polycistronic tRNA precursor  (intracellular)
   Genes: MetaCyc_GHEJ_2370_MONOMER

529. MNXR38001_i, EC 3.1.13.5
   a tRNA precursor with a 5' extension and a short 3' extension <=> a tRNA precursor with a 5' extension + a nucleoside monophosphate  (intracellular)

530. MNXR61655_i, EC 3.1.26.4
   H2O + a RNA-DNA hybrid <=> DNA + a nucleoside monophosphate  (intracellular)
   Genes: MetaCyc_GHEJ_2196_MONOMER or MetaCyc_GHEJ_2321_MONOMER

531. MNXR61637_i, EC 3.1.11.6
   H2O + single-stranded DNA <=> a single-stranded oligodeoxyribonucleotide + a nucleoside monophosphate  (intracellular)
   Genes: MetaCyc_GHEJ_1798_MONOMER or MetaCyc_GHEJ_3172_MONOMER

532. MNXR62054_i, EC 3.6.1.9
   H2O + a dinucleotide (nucleic acid) <=> 2 H(+) + 2 a nucleoside monophosphate  (intracellular)
   Genes: MetaCyc_GHEJ_2062_MONOMER

533. MNXR61639_i, EC 3.1.13.3
   H2O + oligonucleotide <=> a nucleoside monophosphate  (intracellular)
   Genes: MetaCyc_GHEJ_2020_MONOMER

534. MNXR61646_i, EC 3.1.21.4, 3.1.21.5
   H2O + DNA <=> a double stranded DNA with 5'-terminal phosphate  (intracellular)
   Genes: MetaCyc_GHEJ_295_MONOMER

535. Deoxynucleoside triphosphate:DNA deoxynucleotidyltransferase, EC 2.7.7.31, 2.7.7.49, 2.7.7.7
   2'-deoxyribonucleoside triphosphate + DNA <=> diphosphate(3-) + DNA  (intracellular)
   Genes: MetaCyc_GHEJ_1209_MONOMER or MetaCyc_GHEJ_1594_MONOMER or MetaCyc_GHEJ_1974_MONOMER or MetaCyc_GHEJ_2180_MONOMER or MetaCyc_GHEJ_2726_MONOMER or MetaCyc_GHEJ_3927_MONOMER or MetaCyc_GHEJ_3986_MONOMER or MetaCyc_GHEJ_2_MONOMER or MetaCyc_GHEJ_1409_MONOMER or MetaCyc_GHEJ_1577_MONOMER or MetaCyc_GHEJ_1857_MONOMER or MetaCyc_GHEJ_2156_MONOMER or MetaCyc_GHEJ_2320_MONOMER or MetaCyc_GHEJ_2438_MONOMER or MetaCyc_GHEJ_2585_MONOMER or MetaCyc_GHEJ_3783_MONOMER

536. MNXR36914_i, EC 3.2.2.23
   DNA + 2,6-diamino-5-formamido-4-hydroxypyrimidine <=> a DNA containing ring-opened 7-methylguanine + H2O  (intracellular)
   Genes: MetaCyc_GHEJ_3586_MONOMER

537. MNXR14612_i, EC 2.7.7.48, 2.7.7.6
   diphosphate(3-) + RNA <=> RNA + ribonucleoside triphosphate  (intracellular)
   Genes: MetaCyc_GHEJ_3266_MONOMER or MetaCyc_GHEJ_3298_MONOMER or MetaCyc_GHEJ_3299_MONOMER

538. MNXR17217_i, EC 2.7.7.56, 2.7.7.8
   RNA + ribonucleoside diphosphate <=> RNA + phosphate  (intracellular)
   Genes: MetaCyc_GHEJ_704_MONOMER or MetaCyc_GHEJ_3995_MONOMER or MetaCyc_GHEJ_1714_MONOMER

539. MNXR61660_i, EC 3.1.27.1, 3.1.27.5
   RNA + H2O <=> a 3' phosphooligonucleotide + nucleoside 3'-phosphate  (intracellular)
   Genes: MetaCyc_GHEJ_3647_MONOMER

540. Nucleoside-2',3'-cyclic-phosphate 3'-nucleotidohydrolase, EC 3.1.4.16
   H2O + a nucleoside 2',3'-cyclic phosphate <=> H(+) + nucleoside 3'-phosphate  (intracellular)
   Genes: MetaCyc_GHEJ_704_MONOMER

541. ATP:nucleoside-diphosphate phosphotransferase, EC 2.7.4.6
   H(+) + ATP + ribonucleoside diphosphate <=> ribonucleoside triphosphate + ADP  (intracellular)
   Genes: MetaCyc_GHEJ_3354_MONOMER

542. MNXR24870_i, EC 2.7.7.59
   diphosphate(3-) + a uridylylated PII protein <=> a PII protein + UTP (3-)  (intracellular)
   Genes: MetaCyc_GHEJ_2212_MONOMER

543. MNXR62927_i, EC 2.5.1.32
   2 trans,trans,cis-Geranylgeranyl diphosphate <=> 2 diphosphate(3-) + 15-cis-phytoene  (intracellular)
   Genes: MetaCyc_GHEJ_2189_MONOMER or MetaCyc_GHEJ_2190_MONOMER

544. MNXR64146_i, EC 6.2.1.-
   diphosphate(3-) + AMP + a (R)-2-hydroxy straight chain 2,3,4-saturated fatty acyl CoA <=> CoA + ATP + a (R)-2-hydroxy straight chain 2,3,4-saturated fatty acid  (intracellular)

545. MNXR63935_i, EC 2.5.1.75
   Dimethylallyl diphosphate + polynucleotide <=> diphosphate(3-) + a tRNA containing N6-dimethylallyladenosine  (intracellular)
   Genes: MetaCyc_GHEJ_1841_MONOMER

546. MNXR24126_i
   diphosphate(3-) + AMP + a tRNA 2-thiouridine34 + a [TusE sulfur carrier protein]-L-cysteine <=> a tRNA uridine34 + a [TusE sulfur carrier protein]-S-sulfanylcysteine + ATP  (intracellular)
   Genes: MetaCyc_GHEJ_1221_MONOMER

547. MNXR63932_i, EC 2.7.7.41
   H(+) + a 1,2-diacylglycerol-3-phosphate + CTP(3-) <=> diphosphate(3-) + a CDP-2,3,4-saturated-diacylglycerol  (intracellular)
   Genes: MetaCyc_GHEJ_2205_MONOMER

548. MNXR63945_i, EC 3.1.7.2
   H(+) + diphosphate(3-) + GTP <=> H(+) + guanosine 3'-diphosphate 5'-triphosphate + H2O  (intracellular)
   Genes: MetaCyc_GHEJ_3988_MONOMER

549. MNXR62640_i, EC 2.5.1.3
   2 H(+) + 2-Methyl-4-amino-5-hydroxymethylpyrimidine diphosphate + 2-(2-carboxy-4-methylthiazol-5-yl)ethyl phosphate <=> diphosphate(3-) + CO(2) + thiamine(1+) monophosphate(2-)  (intracellular)
   Genes: MetaCyc_GHEJ_3654_MONOMER

550. MNXR11510_i, EC 6.3.4.6
   2 H(+) + urea-1-carboxylate + ADP + phosphate <=> urea + CO(2) + H2O + ATP  (intracellular)

551. R03758, EC 1.1.1.103
   2 H(+) + L-2-amino-3-oxobutanoate <=> ammonioacetone + CO(2)  (intracellular)

552. MNXR63219_i
   H(+) + a 2(R)-hydroperoxy fatty acid <=> CO(2) + H2O + fatty aldehyde  (intracellular)

553. MNXR9564_i, EC 1.14.11.34
   H(+) + N(omega)-hydroxyarginine + CO(2) + succinate(2-) <=> 2-oxoglutarate + dioxygen + L-argininium(1+)  (intracellular)

554. L-phenylalanine,tetrahydrobiopterin:oxygen oxidoreductase(4-hydroxylating), EC 1.14.16.1
   5,6,7,8-tetrahydrobiopterin + dioxygen + L-phenylalanine <=> 4a-hydroxytetrahydrobiopterin + L-tyrosine zwitterion  (intracellular)

555. RCH2NH2:oxygen oxidoreductase(deaminating)(flavin-containing), EC 1.4.3.10, 1.4.3.12, 1.4.3.21, 1.4.3.22, 1.4.3.4, 1.4.3.5, 1.4.3.8
   H2O + dioxygen + an alkylamine <=> H(+) + NH4(+) + hydrogen peroxide + aldehyde  (intracellular)
   Genes: MetaCyc_GHEJ_2113_MONOMER or MetaCyc_GHEJ_2913_MONOMER

556. MNXR37072_i, EC 4.4.1.-
   H2O + cystine zwitterion <=> NH4(+) + pyruvate + 3-disulfanyl-L-alanine zwitterion  (intracellular)
   Genes: MetaCyc_GHEJ_1457_MONOMER

557. MNXR37222_i, EC 2.5.1.61
   4 H(+) + H2O + 4 porphobilinogen(1-) <=> 4 H(+) + 4 NH4(+) + hydroxymethylbilane  (intracellular)
   Genes: MetaCyc_GHEJ_1448_MONOMER

558. MNXR32575_i, EC 4.2.1.75
   H2O + uroporphyrinogen III(8-) <=> hydroxymethylbilane  (intracellular)
   Genes: MetaCyc_GHEJ_1449_MONOMER

559. MNXR24226_i
   H(+) + NH4(+) <=> NH4(+)  (intracellular)

560. MNXR61613_i, EC 2.7.3.9
   pyruvate + 3'-phospho-L-histidine <=> a [protein]-L-histidine + phosphoenolpyruvate  (intracellular)
   Genes: MetaCyc_GHEJ_473_MONOMER

561. MNXR19579_i, EC 2.7.13.3
   H(+) + a protein N-phospho-L-histidine + ADP <=> ATP + a [protein]-L-histidine  (intracellular)
   Genes: MetaCyc_GHEJ_158_MONOMER or MetaCyc_GHEJ_227_MONOMER or MetaCyc_GHEJ_383_MONOMER or MetaCyc_GHEJ_562_MONOMER or MetaCyc_GHEJ_670_MONOMER or MetaCyc_GHEJ_1233_MONOMER or MetaCyc_GHEJ_1253_MONOMER or MetaCyc_GHEJ_1323_MONOMER or MetaCyc_GHEJ_1361_MONOMER or MetaCyc_GHEJ_1432_MONOMER or MetaCyc_GHEJ_1445_MONOMER or MetaCyc_GHEJ_1614_MONOMER or MetaCyc_GHEJ_1940_MONOMER or MetaCyc_GHEJ_1956_MONOMER or MetaCyc_GHEJ_1967_MONOMER or MetaCyc_GHEJ_2292_MONOMER or MetaCyc_GHEJ_2646_MONOMER or MetaCyc_GHEJ_2792_MONOMER or MetaCyc_GHEJ_3314_MONOMER or MetaCyc_GHEJ_3465_MONOMER or MetaCyc_GHEJ_3689_MONOMER or MetaCyc_GHEJ_3695_MONOMER or MetaCyc_GHEJ_3984_MONOMER or MetaCyc_GHEJ_4054_MONOMER or MetaCyc_GHEJ_178_MONOMER or MetaCyc_GHEJ_482_MONOMER or MetaCyc_GHEJ_1322_MONOMER or MetaCyc_GHEJ_1748_MONOMER or MetaCyc_GHEJ_1981_MONOMER or MetaCyc_GHEJ_2568_MONOMER

562. MNXR22557_i
   pyruvate + hydroxylamine <=> H2O + pyruvate oxime  (intracellular)

563. MNXR62018_i, EC 4.1.1.9
   H(+) + malonyl-CoA <=> CO(2) + acetyl-CoA(4-)  (intracellular)
   Genes: MetaCyc_GHEJ_3474_MONOMER

564. MNXR63950_i, EC 2.3.1.16, 2.3.1.n11
   CoA + 3-oxo-5,6-dehydrosuberyl-CoA <=> acetyl-CoA(4-) + 2,3-dehydroadipyl-CoA  (intracellular)
   Genes: MetaCyc_GHEJ_1519_MONOMER

565. MNXR63951_i, EC 4.2.1.17
   H2O + 2,3-dehydroadipyl-CoA <=> 3-hydroxyadipyl-CoA  (intracellular)
   Genes: MetaCyc_GHEJ_87_MONOMER or MetaCyc_GHEJ_412_MONOMER or MetaCyc_GHEJ_649_MONOMER or MetaCyc_GHEJ_755_MONOMER or MetaCyc_GHEJ_883_MONOMER or MetaCyc_GHEJ_1518_MONOMER or MetaCyc_GHEJ_1523_MONOMER or MetaCyc_GHEJ_2304_MONOMER or MetaCyc_GHEJ_2428_MONOMER or MetaCyc_GHEJ_3453_MONOMER or MetaCyc_GHEJ_3554_MONOMER or MetaCyc_GHEJ_3934_MONOMER

566. MNXR63203_i
   H(+) + 3-hydroxyadipyl-CoA <=> 3,6-lactone of 3-hydroxyadinyl-CoA + H2O  (intracellular)

567. MNXR55229_i
   3 H(+) + acetyl-CoA(4-) + 3-hydroxyadipyl-CoA <=> CoA + 2-[(1R,6S)-1,6-dihydroxycyclohexa-2,4-dien-1-yl]acetyl-coA + 2 H2O  (intracellular)
   Genes: MetaCyc_GHEJ_87_MONOMER or MetaCyc_GHEJ_412_MONOMER or MetaCyc_GHEJ_649_MONOMER or MetaCyc_GHEJ_3453_MONOMER or MetaCyc_GHEJ_3554_MONOMER or MetaCyc_GHEJ_3934_MONOMER

568. MNXR22346_i, EC 3.1.2.-
   H2O + 3-[(3aS,4S,5R,7aS)-5-hydroxy-7a-methyl-1-oxo-octahydro-1H-inden-4-yl]-3-oxopropanoyl-CoA <=> H(+) + 3-[(3aS,4S,5R,7aS)-5-hydroxy-7a-methyl-1-oxo-octahydro-1H-indene-4-carboxylate + acetyl-CoA(4-)  (intracellular)

569. TDPFUCACTRANS-RXN.c, EC 2.3.1.-, 2.3.1.210
   H(+) + CoA + dTDP-4-acetamido-4,6-dideoxy-D-galactose <=> dTDP-4-amino-4,6-dideoxy-D-galactose + acetyl-CoA(4-)  (intracellular)

570. MNXR29307_i, EC 4.1.2.-
   acetyl-CoA(4-) + 4-hydroxybenzaldehyde <=> 3-(4-hydroxyphenyl)-3-hydroxy-propionyl-CoA  (intracellular)
   Genes: MetaCyc_GHEJ_2428_MONOMER

571. MNXR21330_i, EC 4.2.1.17
   H2O + 4-coumaroyl-CoA <=> 3-(4-hydroxyphenyl)-3-hydroxy-propionyl-CoA  (intracellular)
   Genes: MetaCyc_GHEJ_87_MONOMER or MetaCyc_GHEJ_412_MONOMER or MetaCyc_GHEJ_649_MONOMER or MetaCyc_GHEJ_755_MONOMER or MetaCyc_GHEJ_883_MONOMER or MetaCyc_GHEJ_1518_MONOMER or MetaCyc_GHEJ_1523_MONOMER or MetaCyc_GHEJ_2304_MONOMER or MetaCyc_GHEJ_2428_MONOMER or MetaCyc_GHEJ_3453_MONOMER or MetaCyc_GHEJ_3554_MONOMER or MetaCyc_GHEJ_3934_MONOMER

572. MNXR61851_i, EC 2.3.1.9
   CoA + acetoacetyl-CoA <=> 2 acetyl-CoA(4-)  (intracellular)
   Genes: MetaCyc_GHEJ_737_MONOMER or MetaCyc_GHEJ_2596_MONOMER

573. MNXR62028_i, EC 2.3.1.9
   CoA + 2-methylacetoacetyl-CoA(4-) <=> acetyl-CoA(4-) + propanoyl-CoA  (intracellular)
   Genes: MetaCyc_GHEJ_737_MONOMER or MetaCyc_GHEJ_2596_MONOMER

574. MNXR62625_i, EC 2.3.1.9
   CoA + β-ketovaleryl-CoA <=> acetyl-CoA(4-) + propanoyl-CoA  (intracellular)
   Genes: MetaCyc_GHEJ_737_MONOMER or MetaCyc_GHEJ_2596_MONOMER

575. MNXR22554_i, EC 3.5.3.1
   H(+) + urea + L-canaline <=> L-canavanine + H2O  (intracellular)
   Genes: MetaCyc_GHEJ_2493_MONOMER

576. MNXR63860_i, EC 2.7.7.77
   H(+) + MoO2-molybdopterin cofactor + GTP <=> diphosphate(3-) + Mo(VI)-molybdopterin guanine dinucleotide  (intracellular)
   Genes: MetaCyc_GHEJ_2462_MONOMER or MetaCyc_GHEJ_3685_MONOMER or MetaCyc_GHEJ_3688_MONOMER

577. MNXR20176_i, EC 6.3.4.15
   a biotinylated [BCCP monomer] + diphosphate(3-) + AMP <=> a [biotin-carboxyl-carrier protein monomer] + ATP + biotin  (intracellular)
   Genes: MetaCyc_GHEJ_3616_MONOMER

578. MNXR62670_i, EC 6.2.1.3
   2 H(+) + 3-oxocholest-4-en-26-oate + CoA + ATP <=> diphosphate(3-) + AMP + 3-oxocholest-4-en-26-oyl-CoA  (intracellular)
   Genes: MetaCyc_GHEJ_416_MONOMER or MetaCyc_GHEJ_1403_MONOMER or MetaCyc_GHEJ_3496_MONOMER

579. MNXR22341_i, EC 6.2.1.3
   diphosphate(3-) + AMP + 3-[(3aS,4S,7aS)-7a-methyl-1,5-dioxo-octahydro-1H-inden-4-yl]propanoyl-CoA <=> CoA + ATP + 9,17-dioxo-1,2,3,4,10,19-hexanorandrostan-5-oate  (intracellular)
   Genes: MetaCyc_GHEJ_416_MONOMER or MetaCyc_GHEJ_1403_MONOMER or MetaCyc_GHEJ_3496_MONOMER

580. RXN66-484
   pristanate + CoA + ATP <=> pristanoyl-CoA + diphosphate(3-) + AMP  (intracellular)
   Genes: MetaCyc_GHEJ_416_MONOMER or MetaCyc_GHEJ_1403_MONOMER or MetaCyc_GHEJ_3496_MONOMER

581. MNXR62071_i, EC 2.7.7.19
   ATP + messenger RNA <=> diphosphate(3-) + messenger RNA  (intracellular)
   Genes: MetaCyc_GHEJ_2700_MONOMER

582. MNXR55353_i, EC 6.2.1.3
   diphosphate(3-) + (Z)-15-tetracosenoyl-CoA + AMP <=> CoA + ATP + nervonate  (intracellular)
   Genes: MetaCyc_GHEJ_416_MONOMER or MetaCyc_GHEJ_1403_MONOMER or MetaCyc_GHEJ_3496_MONOMER

583. MNXR64141_i, EC 6.2.1.-
   diphosphate(3-) + AMP + a 3-methyl-branched 2,3,4-saturated fatty acyl-CoA <=> CoA + ATP + a 3-methyl-branched 2,3,4-saturated fatty acid  (intracellular)
   Genes: MetaCyc_GHEJ_416_MONOMER or MetaCyc_GHEJ_1403_MONOMER or MetaCyc_GHEJ_3496_MONOMER

584. MNXR2015_i, EC 6.2.1.3
   diphosphate(3-) + AMP + linoleoyl-CoA(4-) <=> CoA + linoleate + ATP  (intracellular)
   Genes: MetaCyc_GHEJ_416_MONOMER or MetaCyc_GHEJ_1403_MONOMER or MetaCyc_GHEJ_3496_MONOMER